Purine metabolism in Desulfomicrobium orale DSM 12838
Subsystem of 888061.5 (emmamglass/ProbioticsAndWomensHealth), a genome-scale metabolic model of Desulfomicrobium orale DSM 12838. It holds 73 reactions and 92 genes.
The model file names no subsystems; reactions are grouped by the subsystem or pathway that their identifiers have in BiGG, VMH, KEGG or MetaCyc, so a group may be only a fragment of its pathway.
The model names genes by KEGG entries, such as rpt:Rpal_0824. These are probably homologs, not this organism's own genes.

- APS + PPi → Sulfate + ATP in the cytosol. Sulfate Adenylyltransferase (EC 2.7.7.4), encoded by rpt:Rpal_0824 or fpla:A4U99_03100 or sno:Snov_3279 or dex:HWD60_19045 or rpd:RPD_1153 or doa:AXF15_05955 or rop:ROP_09870 or cad:Curi_c25190 or brk:CWS35_01960 or gbm:Gbem_1629 or ncb:C0V82_24725.
- ATP + APS ⇌ 3-phosphoadenylylsulfate + ADP + H+ in the cytosol. Adenylylsulfate Kinase (EC 2.7.1.25), encoded by rpt:Rpal_0824 or fpla:A4U99_03100 or sno:Snov_3279 or dex:HWD60_19045 or rpd:RPD_1153 or rop:ROP_09870 or cad:Curi_c25190 or brk:CWS35_01960 or ncb:C0V82_24725.
- 5'-Phosphoribosyl-4-carboxy-5-aminoimidazole → 5-phosphoribosyl-5-carboxyaminoimidazole + H+ in the cytosol. 5-carboxyamino-1-(5-phospho-D-ribosyl)imidazole carboxymutase (EC 5.4.99.18), encoded by doa:AXF15_07305.
- ATP → cAMP + PPi + H+ in the cytosol. Adenylate Cyclase, Nucleus (EC 4.6.1.1), encoded by suli:C1J05_06510 or btd:BTI_3084 or sat:SYN_01428 or dti:Desti_4098 or rhl:LPU83_pLPU83d0820 or tig:THII_1930 or teh:GKE56_07695 or mic:Mic7113_6173 or sfh:SFHH103_04113 or mpro:BJP34_29000 or bof:FQV39_14950 or pser:ABRG53_f005 or len:LEP3755_10520 or moc:BB934_03130 or pbf:CFX0092_A3406 or pser:ABRG53_0221 or oac:Oscil6304_5106 or arp:NIES39_E02730 or lep:Lepto7376_4199 or oxy:HCG48_15465 or doa:AXF15_00100 or mic:Mic7113_1899 or sulr:B649_05835 or aba:Acid345_2395 or dba:Dbac_1617 or ccx:COCOR_07987 or tig:THII_0449 or dwd:DSCW_13720.
- H2O + cAMP → AMP + H+ in the cytosol. Adenosine 3',5'-Phosphate 5'-Nucleotidohydrolase, Nucleus (EC 3.1.4.17, 3.1.4.53), encoded by ccoh:SAMEA4530647_0482 or nga:Ngar_c25140.
- GTP → cGMP + PPi + H+ in the cytosol. Guanylate Cyclase, Nucleus (EC 4.6.1.1, 4.6.1.2), encoded by suli:C1J05_06510 or btd:BTI_3084 or sat:SYN_01428 or dti:Desti_4098 or rhl:LPU83_pLPU83d0820 or tig:THII_1930 or teh:GKE56_07695 or mic:Mic7113_6173 or sfh:SFHH103_04113 or mpro:BJP34_29000 or bof:FQV39_14950 or pser:ABRG53_f005 or len:LEP3755_10520 or moc:BB934_03130 or pbf:CFX0092_A3406 or pser:ABRG53_0221 or oac:Oscil6304_5106 or arp:NIES39_E02730 or lep:Lepto7376_4199 or oxy:HCG48_15465 or doa:AXF15_00100 or mic:Mic7113_1899 or sulr:B649_05835 or aba:Acid345_2395 or dba:Dbac_1617 or ccx:COCOR_07987 or tig:THII_0449 or dwd:DSCW_13720.
- Guanine + deoxyribose-1-phosphate → Deoxyguanosine + Phosphate in the cytosol. Deoxyguanosine:orthophosphate ribosyltransferase (EC 2.4.2.1, 2.4.2.4), encoded by dba:Dbac_0320.
- GDP + trdrd ⇌ dGDP + H2O + trdox in the cytosol. 2'-Deoxyguanosine 5'-diphosphate:oxidized-thioredoxin (EC 1.17.4.1), encoded by doa:AXF15_04420 or saf:SULAZ_0115.
- ATP + dGDP ⇌ dGTP + ADP in the cytosol. Dgdp Phosphotransferase (EC 2.7.4.6), encoded by doa:AXF15_03720.
- H2O + dGTP → dGMP + PPi + 2 H+ in the cytosol. 2'-Deoxyguanosine 5'-triphosphate diphosphohydrolase (EC 3.6.1.-, 3.6.1.19), encoded by ntr:B0W44_04475 or doa:AXF15_04825.
- ATP + H+ + dGMP ⇌ ADP + dGDP in the cytosol. Dgmp Phosphotransferase (EC 2.7.4.12, 2.7.4.8), encoded by doa:AXF15_13065.
- Phosphoenolpyruvate + H+ + dGDP ⇌ Pyruvate + dGTP in the cytosol. dATP:pyruvate O2-phosphotransferase (EC 2.7.1.40), encoded by doa:AXF15_05345.
- GDP + Phosphoenolpyruvate + H+ ⇌ Pyruvate + GTP in the cytosol. GTP:pyruvate 2-O-phosphotransferase (EC 2.7.1.40), encoded by doa:AXF15_05345.
- Phosphoenolpyruvate + H+ + dADP ⇌ Pyruvate + dATP in the cytosol. dATP:pyruvate 2-O-phosphotransferase (EC 2.7.1.40), encoded by doa:AXF15_05345.
- ATP + dADP ⇌ dATP + ADP in the cytosol. Dadp Phosphotransferase (EC 2.7.4.6), encoded by doa:AXF15_03720.
- H2O + dGMP → Phosphate + Deoxyguanosine in the cytosol. 2'-Deoxyguanosine 5'-monophosphate phosphohydrolase (EC 3.1.3.5), encoded by metu:GNH96_04710 or doa:AXF15_09465 or vig:BKP57_13970 or doa:AXF15_05175.
- ADP + trdrd ⇌ dADP + H2O + trdox in the cytosol. 2'-Deoxyadenosine 5'-diphosphate:oxidized-thioredoxin (EC 1.17.4.1), encoded by doa:AXF15_04420 or saf:SULAZ_0115.
- ATP + H+ + dAMP ⇌ ADP + dADP in the cytosol. Atp:Damp Phosphotransferase (EC 2.7.4.11, 2.7.4.3), encoded by doa:AXF15_09650.
- IDP + ATP ⇌ ITP + ADP in the cytosol. ATP:IDP phosphotransferase (EC 2.7.4.6), encoded by doa:AXF15_03720.
- H2O + ITP → PPi + 2 H+ + IMP in the cytosol. Inosine 5'-triphosphate pyrophosphohydrolase (EC 3.6.1.-, 3.6.1.19, 3.6.1.8), encoded by ntr:B0W44_04475 or doa:AXF15_12985 or doa:AXF15_04825.
- IMP + H2O + NAD ⇌ XMP + NADH + H+ in the cytosol. IMP dehydrogenase (EC 1.1.1.205), encoded by mka:MK1600 or doa:AXF15_12700 or tpep:A0127_03025 or actt:DDD63_03920 or mru:mru_1208.
- H2O + XMP → Phosphate + Xanthosine in the cytosol. Xanthosine 5'-Phosphate Phosphohydrolase (EC 3.1.3.5), encoded by doa:AXF15_09465 or vig:BKP57_13970 or doa:AXF15_05175.
- ATP + NH3 + XMP → PPi + AMP + 3 H+ + GMP in the cytosol. Gmp Synthetase (EC 6.3.4.1, 6.3.5.2), encoded by doa:AXF15_12695.
- ATP + H+ + GMP ⇌ ADP + GDP in the cytosol. Guanylate Kinase (EC 2.7.4.8), encoded by doa:AXF15_13065.
- H2O + GMP ⇌ Phosphate + Guanosine in the cytosol. 5'-AMP nucleotidase (EC 3.1.3.5), encoded by doa:AXF15_09465 or vig:BKP57_13970 or doa:AXF15_05175.
- H2O + ATP + L-Glutamine + XMP → PPi + AMP + L-Glutamate + 3 H+ + GMP in the cytosol. GMP synthase (EC 6.3.5.2), encoded by doa:AXF15_12695.
- H2O + IMP ⇌ Phosphate + Inosine in the cytosol. 5'-AMP nucleotidase (EC 3.1.3.5, 3.1.3.99), encoded by doa:AXF15_09465 or vig:BKP57_13970 or doa:AXF15_05175.
- GTP + L-Aspartate + IMP → Phosphate + GDP + 2 H+ + Adenylosuccinate in the cytosol. ADENYLOSUCCINATE-SYNTHASE-RXN (EC 6.3.4.4), encoded by doa:AXF15_03055.
- Adenylosuccinate ⇌ AMP + Fumarate in the cytosol. 6-N-(1,2-dicarboxyethyl)AMP AMP-lyase (EC 4.3.2.2), encoded by doa:AXF15_05325.
- SAICAR ⇌ AICAR + Fumarate in the cytosol. 6-N-(1,2-Dicarboxyethyl)Amp Amp-Lyase (EC 4.3.2.2), encoded by doa:AXF15_05325.
- 10-Formyltetrahydrofolate + AICAR ⇌ FAICAR + Tetrahydrofolate in the cytosol. 10-Formyltetrahydrofolate:5'-phosphoribosyl-5-amino-4- (EC 2.1.2.3), encoded by doa:AXF15_04065 or dvm:DvMF_1946.
- 10-Formyltetrahydrofolate + GAR ⇌ H+ + Tetrahydrofolate + N-Formyl-GAR in the cytosol. Phosphoribosylglycinamide Formyltransferase (EC 2.1.2.2), encoded by doa:AXF15_11585 or doa:AXF15_07480.
- N-Formyl-GAR + H2O + ATP + L-Glutamine → 5'-Phosphoribosylformylglycinamidine + ADP + Phosphate + L-Glutamate + H+ in the cytosol. Phosphoribosylformylglycinamidine Synthase (EC 6.3.5.3), encoded by taci:TDSAC_1210 or hco:LOKO_01542 or opr:Ocepr_0685.
- ATP + 5'-Phosphoribosylformylglycinamidine ⇌ AIR + ADP + Phosphate + H+ in the cytosol. Phosphoribosylformylglycinamidine Cyclo-Ligase (EC 6.3.3.1), encoded by doa:AXF15_10270.
- FAICAR → H2O + IMP in the cytosol. IMP 1,2-hydrolase (decyclizing) (EC 2.1.2.3, 3.5.4.10), encoded by doa:AXF15_04065 or dvm:DvMF_1946.
- →. ATP:ADP phosphatransferase, encoded by doa:AXF15_03720. Closed in the default model.
- ATP + GDP ⇌ ADP + GTP in the cytosol. Gdp Phosphotransferase (EC 2.7.4.6), encoded by doa:AXF15_03720.
- dIDP + ATP ⇌ dITP + ADP in the cytosol. Atp:Didp Phosphotransferase (EC 2.7.4.6), encoded by doa:AXF15_03720.
- H2O + dITP → dIMP + PPi + 2 H+ in the cytosol. 2'-Deoxyinosine-5'-triphosphate pyrophosphohydrolase (EC 3.6.1.-, 3.6.1.19), encoded by ntr:B0W44_04475 or doa:AXF15_04825.
- H2O + ATP → ADP + Phosphate + H+ in the cytosol. 3.6.4.9-RXN (EC 3.6.1.15, 3.6.1.3, 3.6.1.5), encoded by tbh:Tbon_13210 or gps:C427_1952 or doa:AXF15_12985 or lvs:LOKVESSMR4R_00096 or doa:AXF15_06595 or saci:Sinac_7086 or dvl:Dvul_0060 or prag:EKN56_11330.
- XTP + H2O → PPi + 2 H+ + XMP in the cytosol. XTP pyrophosphohydrolase (EC 3.6.1.-, 3.6.1.19, 3.6.1.66), encoded by ntr:B0W44_04475 or doa:AXF15_04825.
- H2O + GTP → GMP + PPi + 2 H+ in the cytosol. GTP diphosphohydrolase (diphosphate-forming) (EC 3.6.1.19, 3.6.1.8), encoded by ntr:B0W44_04475 or doa:AXF15_12985 or doa:AXF15_04825.
- dAMP + H2O → Phosphate + Deoxyadenosine in the cytosol. 2'-Deoxyadenosine 5'-monophosphate phosphohydrolase (EC 3.1.3.5), encoded by metu:GNH96_04710 or doa:AXF15_09465 or vig:BKP57_13970 or doa:AXF15_05175.
- H2O + ATP → PPi + AMP + 2 H+ in the cytosol. ATP Pyrophosphatase (EC 3.6.1.8), encoded by doa:AXF15_12985.
- H2O + L-Glutamine + PRPP → 5-Phosphoribosylamine + PPi + L-Glutamate + H+ in the cytosol. Glutamine Ribosylpyrophosphate 5-Phosphate Amidotransferase (EC 2.4.2.14), encoded by doa:AXF15_00335.
- ATP + Glycine + 5-Phosphoribosylamine → ADP + Phosphate + H+ + GAR in the cytosol. Phosphoribosylglycinamide Synthetase (EC 6.3.4.13), encoded by doa:AXF15_07310.
- ATP + L-Aspartate + 5'-Phosphoribosyl-4-carboxy-5-aminoimidazole → ADP + Phosphate + 2 H+ + SAICAR in the cytosol. Phosphoribosylaminoimidazole-Succinocarboxamide Synthetase (EC 6.3.2.6), encoded by doa:AXF15_05480.
- H2O + AMP → Phosphate + Adenosine in the cytosol. 5'-Nucleotidase (EC 3.1.3.5), encoded by doa:AXF15_09465 or vig:BKP57_13970 or doa:AXF15_05175.
- Adenosine + Phosphate ⇌ Adenine + Ribose 1-phosphate in the cytosol. Purine Nucleoside Phosphorylase (EC 2.4.2.1), encoded by dba:Dbac_0320.
- Adenine + deoxyribose-1-phosphate → Deoxyadenosine + Phosphate in the cytosol. Deoxyadenosine:orthophosphate ribosyltransferase (EC 2.4.2.1), encoded by dba:Dbac_0320.
- H2O + H+ + Adenine ⇌ NH3 + HYXN in the cytosol. Adenine aminohydrolase (EC 3.5.4.2), encoded by doa:AXF15_09225.
- HYXN + Ribose 1-phosphate → Inosine + Phosphate in the cytosol. Inosine:Phosphate Alpha-D-Ribosyltransferase (EC 2.4.2.1, 2.4.2.15), encoded by dba:Dbac_0320.
- HYXN + deoxyribose-1-phosphate → Deoxyinosine + Phosphate in the cytosol. Deoxyinosine:orthophosphate ribosyltransferase (EC 2.4.2.1, 2.4.2.4), encoded by dba:Dbac_0320.
- H2O + NAD + HYXN ⇌ NADH + H+ + XAN in the cytosol. Hypoxanthine:Nad+ Oxidoreductase (EC 1.17.1.4), encoded by bsu:BSU32510.
- XAN + Ribose 1-phosphate → Xanthosine + Phosphate in the cytosol. Xanthosine:Orthophosphate Ribosyltransferase (EC 2.4.2.-, 2.4.2.1), encoded by dba:Dbac_0320.
- H2O + NAD + XAN ⇌ Urate + NADH + H+ in the cytosol. Xanthine Dehydrogenase (EC 1.1.1.204, 1.17.1.4), encoded by bsu:BSU32510.
- PRPP + XAN → PPi + H+ + XMP in the cytosol. Xmp:Pyrophosphate Phosphoribosyltransferase (EC 2.4.2.22, 2.4.2.8), encoded by doa:AXF15_01465 or doa:AXF15_09330.
- PRPP + HYXN → PPi + H+ + IMP in the cytosol. Hypoxanthine Phosphoribosyltransferase (EC 2.4.2.8), encoded by doa:AXF15_09330.
- PRPP + Adenine → PPi + AMP + H+ in the cytosol. ADENPRIBOSYLTRAN-RXN (EC 2.4.2.7, 2.4.2.8), encoded by doa:AXF15_09330 or syf:Synpcc7942_2454.
- Guanine + Ribose 1-phosphate → Guanosine + Phosphate in the cytosol. Purine Nucleoside Phosphorylase (EC 2.4.2.1, 2.4.2.15), encoded by dba:Dbac_0320.
- 2',3'-Cyclic GMP + H2O ⇌ Gp + H+ in the cytosol. 2',3'-Cyclic GMP 3'-nucleotidohydrolase (EC 3.1.4.16), encoded by vig:BKP57_13970.
- H2O + Gp → Phosphate + Guanosine in the cytosol. 3'-nucleotidase (GMP) (EC 3.1.3.6), encoded by vig:BKP57_13970.
- 2',3'-Cyclic AMP + H2O ⇌ 3'-AMP + H+ in the cytosol. 2',3'-Cyclic AMP 3'-nucleotidohydrolase (EC 3.1.4.16), encoded by vig:BKP57_13970.
- H2O + 3'-AMP → Phosphate + Adenosine in the cytosol. 3'-Adenosine monophosphate phosphohydrolase (EC 3.1.3.6), encoded by vig:BKP57_13970.
- PRPP + Guanine → PPi + H+ + GMP in the cytosol. Diphosphate 5-Phospho-Alpha-D-Ribosyltransferase (EC 2.4.2.22, 2.4.2.7, 2.4.2.8), encoded by doa:AXF15_01465 or doa:AXF15_09330 or syf:Synpcc7942_2454.
- ATP + AMP + H+ ⇌ 2 ADP in the cytosol. Adenylokinase (EC 2.7.4.3), encoded by doa:AXF15_09650.
- ATP + APS → AppppA + Sulfate + H+ in the cytosol. APS:ATP adenylyltransferase (EC 2.7.7.53), encoded by doa:AXF15_00235.
- ATP + ADP → Phosphate + H+ + AppppA in the cytosol. ADP:ATP adenylyltransferase (EC 2.7.7.53), encoded by doa:AXF15_00235.
- ATP + GTP ⇌ AMP + 2 H+ + Guanosine 5'-triphosphate,3'-diphosphate in the cytosol. Gtp Diphosphokinase (EC 2.7.6.5), encoded by doa:AXF15_12155.
- Guanosine 5'-triphosphate,3'-diphosphate + H2O → Guanosine 3',5'-bis(diphosphate) + Phosphate + H+ in the cytosol. Guanosine-5'-Triphosphate,3'-Diphosphate Pyrophosphatase (EC 3.6.1.11, 3.6.1.40), encoded by tid:Thein_0147 or tcm:HL41_06670.
- H2O + Guanosine 3',5'-bis(diphosphate) → PPi + GDP in the cytosol. Guanosine-3',5'-bis(diphosphate) 3'-pyrophosphohydrolase (EC 3.1.7.2), encoded by doa:AXF15_12155.
- (S)-(+)-allantoin + H2O → Allantoate + H+ in the cytosol. Allantoinase (EC 3.5.2.5), encoded by hol:HORIV_08600.
- 5-Amino-4-imidazolecarboxyamide + PRPP → AICAR + PPi + H+ in the cytosol. 1-(5'-Phosphoribosyl)-5-Amino-4-Imidazolecarboxamide:Pyrophosphate Phosphoribosyltransferase (EC 2.4.2.7), encoded by syf:Synpcc7942_2454.